Pathway: Aminoacyl-tRNA biosynthesis - Cellulomonas sp. C5510
KEGG pathway celc00970
Organism: Cellulomonas sp. C5510 (Prokaryotes > Bacteria > Actinomycetota > Cellulomonas)
Genes are placed on KEGG's reference pathway by orthology. The organism may not use every step.
Class: Genetic Information Processing > Translation

## Reactions
- L-Tyrosine => L-Tyrosyl-tRNA(Tyr). ATP + L-Tyrosine + tRNA(Tyr) <=> AMP + Diphosphate + L-Tyrosyl-tRNA(Tyr) (R02918, EC 6.1.1.1). Catalysed by tyrosyl-tRNA synthetase: tyrS (K5O09_11115).
- L-Alanine => L-Alanyl-tRNA. ATP + L-Alanine + tRNA(Ala) <=> AMP + Diphosphate + L-Alanyl-tRNA (R03038, EC 6.1.1.7). Catalysed by alanyl-tRNA synthetase: alaS (K5O09_10200).
- L-Arginine => L-Arginyl-tRNA(Arg). ATP + L-Arginine + tRNA(Arg) <=> AMP + Diphosphate + L-Arginyl-tRNA(Arg) (R03646, EC 6.1.1.19). Catalysed by arginyl-tRNA synthetase: argS (K5O09_04840).
- L-Asparaginyl-tRNA(Asn) => L-Aspartyl-tRNA(Asn). L-Asparaginyl-tRNA(Asn) + L-Glutamate + Orthophosphate + ADP <=> L-Aspartyl-tRNA(Asn) + L-Glutamine + ATP + H2O (R04212, EC 6.3.5.6). Catalysed by aspartyl-tRNA(Asn)/glutamyl-tRNA(Gln) amidotransferase subunit A: gatA (K5O09_05160); aspartyl-tRNA(Asn)/glutamyl-tRNA(Gln) amidotransferase subunit B: gatB (K5O09_05165); aspartyl-tRNA(Asn)/glutamyl-tRNA(Gln) amidotransferase subunit C: gatC (K5O09_05155).
- L-Cysteine => L-Cysteinyl-tRNA(Cys). ATP + L-Cysteine + tRNA(Cys) <=> AMP + Diphosphate + L-Cysteinyl-tRNA(Cys) (R03650, EC 6.1.1.16). Catalysed by cysteinyl-tRNA synthetase: cysS (K5O09_02445).
- Glutaminyl-tRNA => L-Glutamyl-tRNA(Gln). Glutaminyl-tRNA + L-Glutamate + Orthophosphate + ADP <=> L-Glutamyl-tRNA(Gln) + L-Glutamine + ATP + H2O (R03905, EC 6.3.5.7). Catalysed by aspartyl-tRNA(Asn)/glutamyl-tRNA(Gln) amidotransferase subunit A: gatA; aspartyl-tRNA(Asn)/glutamyl-tRNA(Gln) amidotransferase subunit B: gatB; aspartyl-tRNA(Asn)/glutamyl-tRNA(Gln) amidotransferase subunit C: gatC.
- Glycine => Glycyl-tRNA(Gly). ATP + Glycine + tRNA(Gly) <=> AMP + Diphosphate + Glycyl-tRNA(Gly) (R03654, EC 6.1.1.14). Catalysed by glycyl-tRNA synthetase: K5O09_12175.
- L-Histidine => L-Histidyl-tRNA(His). ATP + L-Histidine + tRNA(His) <=> AMP + Diphosphate + L-Histidyl-tRNA(His) (R03655, EC 6.1.1.21). Catalysed by histidyl-tRNA synthetase: hisS (K5O09_10250).
- L-Isoleucine => L-Isoleucyl-tRNA(Ile). ATP + L-Isoleucine + tRNA(Ile) <=> AMP + Diphosphate + L-Isoleucyl-tRNA(Ile) (R03656, EC 6.1.1.5). Catalysed by isoleucyl-tRNA synthetase: ileS (K5O09_12080).
- L-Leucine => L-Leucyl-tRNA. ATP + L-Leucine + tRNA(Leu) <=> AMP + Diphosphate + L-Leucyl-tRNA (R03657, EC 6.1.1.4). Catalysed by leucyl-tRNA synthetase: leuS (K5O09_05965).
- L-Lysine => L-Lysyl-tRNA. ATP + L-Lysine + tRNA(Lys) <=> AMP + Diphosphate + L-Lysyl-tRNA (R03658, EC 6.1.1.6). Catalysed by lysyl-tRNA synthetase, class II: lysS (K5O09_02335).
- L-Methionine => L-Methionyl-tRNA. ATP + L-Methionine + tRNA(Met) <=> AMP + Diphosphate + L-Methionyl-tRNA (R03659, EC 6.1.1.10). Catalysed by methionyl-tRNA synthetase: metG (K5O09_03680).
- L-Methionyl-tRNA + 10-Formyltetrahydrofolate <=> Tetrahydrofolate + N-Formylmethionyl-tRNA (R03940, EC 2.1.2.9). Catalysed by methionyl-tRNA formyltransferase: fmt (K5O09_10000).
- L-Phenylalanine => L-Phenylalanyl-tRNA(Phe). ATP + L-Phenylalanine + tRNA(Phe) <=> AMP + Diphosphate + L-Phenylalanyl-tRNA(Phe) (R03660, EC 6.1.1.20). Catalysed by phenylalanyl-tRNA synthetase alpha chain: pheS (K5O09_11195); phenylalanyl-tRNA synthetase beta chain: pheT (K5O09_11190).
- L-Proline => L-Prolyl-tRNA(Pro). ATP + L-Proline + tRNA(Pro) <=> AMP + Diphosphate + L-Prolyl-tRNA(Pro) (R03661, EC 6.1.1.15). Catalysed by prolyl-tRNA synthetase: K5O09_11850.
- L-Serine => L-Seryl-tRNA(Ser). ATP + L-Serine + tRNA(Ser) <=> AMP + Diphosphate + L-Seryl-tRNA(Ser) (R03662, EC 6.1.1.11). Catalysed by seryl-tRNA synthetase: serS (K5O09_17160).
- L-Threonine => L-Threonyl-tRNA(Thr). ATP + L-Threonine + tRNA(Thr) <=> AMP + Diphosphate + L-Threonyl-tRNA(Thr) (R03663, EC 6.1.1.3). Catalysed by threonyl-tRNA synthetase: thrS (K5O09_10365).
- L-Tryptophan => L-Tryptophanyl-tRNA(Trp). ATP + L-Tryptophan + tRNA(Trp) <=> AMP + Diphosphate + L-Tryptophanyl-tRNA(Trp) (R03664, EC 6.1.1.2). Catalysed by tryptophanyl-tRNA synthetase: trpS (K5O09_04400).
- L-Valine => L-Valyl-tRNA(Val). ATP + L-Valine + tRNA(Val) <=> AMP + Diphosphate + L-Valyl-tRNA(Val) (R03665, EC 6.1.1.9). Catalysed by valyl-tRNA synthetase: valS (K5O09_06635).
- L-Aspartate => L-Aspartyl-tRNA(Asp). tRNA(Asp) + L-Aspartate + ATP <=> L-Aspartyl-tRNA(Asp) + Diphosphate + AMP (R05577, EC 6.1.1.12). Catalysed by aspartyl-tRNA synthetase: aspS (K5O09_10235).
- L-Glutamate => L-Glutamyl-tRNA(Glu). tRNA(Glu) + L-Glutamate + ATP <=> L-Glutamyl-tRNA(Glu) + Diphosphate + AMP (R05578, EC 6.1.1.17). Catalysed by glutamyl-tRNA synthetase: gltX (K5O09_05460).
- L-Serine => L-Seryl-tRNA(Sec). ATP + L-Serine + tRNA(Sec) <=> AMP + Diphosphate + L-Seryl-tRNA(Sec) (R08218, EC 6.1.1.11). Catalysed by seryl-tRNA synthetase: serS.

## Other genes on the map
- K5O09_00055: tRNA-Ala [K14218]
- K5O09_03610: tRNA-Ala [K14218]
- K5O09_05820: tRNA-Ala [K14218]
- K5O09_03185: tRNA-Arg [K14219]
- K5O09_04825: tRNA-Arg [K14219]
- K5O09_06295: tRNA-Arg [K14219]
- K5O09_16965: tRNA-Arg [K14219]
- K5O09_06775: tRNA-Asn [K14220]
- K5O09_15740: tRNA-Asp [K14221]
- K5O09_10395: tRNA-Cys [K14222]
- K5O09_03720: tRNA-Gln [K14223]
- K5O09_05545: tRNA-Gln [K14223]
- K5O09_05550: tRNA-Glu [K14224]
- K5O09_15735: tRNA-Glu [K14224]
- K5O09_06560: tRNA-Gly [K14225]
- K5O09_10390: tRNA-Gly [K14225]
- K5O09_17730: tRNA-Gly [K14225]
- K5O09_06255: tRNA-His [K14226]
- K5O09_00045: tRNA-Ile [K14227]
- K5O09_00140: tRNA-Leu [K14228]
- K5O09_04015: tRNA-Leu [K14228]
- K5O09_06190: tRNA-Leu [K14228]
- K5O09_08815: tRNA-Leu [K14228]
- K5O09_10575: tRNA-Leu [K14228]
- K5O09_06210: tRNA-Lys [K14229]
- K5O09_15570: tRNA-Lys [K14229]
- K5O09_02105: tRNA-Met [K14230]
- K5O09_06765: tRNA-Ile [K14230]
- K5O09_14135: tRNA-Met [K14230]
- K5O09_15745: tRNA-Phe [K14231]
- K5O09_01080: tRNA-Pro [K14232]
- K5O09_06565: tRNA-Pro [K14232]
- K5O09_09395: tRNA-Pro [K14232]
- K5O09_00955: tRNA-Ser [K14233]
- K5O09_17040: tRNA-Ser [K14233]
- K5O09_17055: tRNA-Ser [K14233]
- K5O09_17320: tRNA-Ser [K14233]
- K5O09_02100: tRNA-Thr [K14234]
- K5O09_02500: tRNA-Thr [K14234]
- K5O09_15135: tRNA-Thr [K14234]
- K5O09_02175: tRNA-Trp [K14235]
- K5O09_02095: tRNA-Tyr [K14236]
- K5O09_06930: tRNA-Val [K14237]
- K5O09_10370: tRNA-Val [K14237]
- K5O09_10400: tRNA-Val [K14237]
